Cardiolipin Biosynthesis CL(18:1(9Z)/22:5(4Z,7Z,10Z,13Z,16Z)/18:1(9Z)/22:5(7Z,10Z,13Z,16Z,19Z)) (SMP0079361, PW080377)

Organism: Bos taurus
Category: Metabolic
Propagated by homology from PW030040

Summary:
Cardiolipin (CL) is an important component of the inner mitochondrial membrane where it constitutes about 20% of the total lipid composition. It is essential for the optimal function of numerous enzymes that are involved in mitochondrial energy metabolism. (Wikipedia) Cardiolipin biosynthesis occurs mainly in the mitochondria, but there also exists an alternative synthesis route for CDP-diacylglycerol that takes place in the endoplasmic reticulum. This second route may supplement this pathway. All membrane-localized enzymes are coloured dark green in the image. First, dihydroxyacetone phosphate (or glycerone phosphate) from glycolysis is used by the cytosolic enzyme glycerol-3-phosphate dehydrogenase [NAD(+)] to synthesize sn-glycerol 3-phosphate. Second, the mitochondrial outer membrane enzyme glycerol-3-phosphate acyltransferase esterifies an acyl-group to the sn-1 position of sn-glycerol 3-phosphate to form 1-acyl-sn-glycerol 3-phosphate (lysophosphatidic acid or LPA). Third, the enzyme 1-acyl-sn-glycerol-3-phosphate acyltransferase converts LPA into phosphatidic acid (PA or 1,2-diacyl-sn-glycerol 3-phosphate) by esterifying an acyl-group to the sn-2 position of the glycerol backbone. PA is then transferred to the inner mitochondrial membrane to continue cardiolipin synthesis. Fourth, magnesium-dependent phosphatidate cytidylyltransferase catalyzes the conversion of PA into CDP-diacylglycerol. Fifth, CDP-diacylglycerol--glycerol-3-phosphate 3-phosphatidyltransferase synthesizes phosphatidylglycerophosphate (PGP). Sixth, phosphatidylglycerophosphatase and protein-tyrosine phosphatase dephosphorylates PGP to form phosphatidylglycerol (PG). Last, cardiolipin synthase catalyzes the synthesis of cardiolipin by transferring a phosphatidyl group from a second CDP-diacylglycerol to PG. It requires a divalent metal cation cofactor.

Steps:
1. NADH + Dihydroxyacetone phosphate + Hydrogen Ion => NAD + Glycerol 3-phosphate; enzyme: Glycerol-3-phosphate dehydrogenase [NAD(+)], cytoplasmic (GPD1)
2. Oleoyl-CoA + Glycerol 3-phosphate => Coenzyme A + LPA(18:1(9Z)/0:0); enzyme: Dihydroxyacetone phosphate acyltransferase (GNPAT)
3. Osbondoyl-CoA + LPA(18:1(9Z)/0:0) => Coenzyme A + PA(18:1(9Z)/22:5(4Z,7Z,10Z,13Z,16Z)); enzyme: 1-acyl-sn-glycerol-3-phosphate acyltransferase delta (AGPAT4)
4. Transport: PA(18:1(9Z)/22:5(4Z,7Z,10Z,13Z,16Z)) [Mitochondrial Outer Membrane] => PA(18:1(9Z)/22:5(4Z,7Z,10Z,13Z,16Z)) [Mitochondrial Inner Membrane]
5. Cytidine triphosphate + PA(18:1(9Z)/22:5(4Z,7Z,10Z,13Z,16Z)) => CDP-DG(18:1(9Z)/22:5(4Z,7Z,10Z,13Z,16Z)) + Pyrophosphate; enzyme: Phosphatidate cytidylyltransferase 2 (CDS2); EC 2.7.7.41
6. CDP-DG(18:1(9Z)/22:5(4Z,7Z,10Z,13Z,16Z)) + Glycerol 3-phosphate => Cytidine monophosphate + PGP(18:1(9Z)/22:5(4Z,7Z,10Z,13Z,16Z)); enzyme: CDP-diacylglycerol--glycerol-3-phosphate 3-phosphatidyltransferase, mitochondrial (PGS1); EC 2.7.8.5
7. Water + PGP(18:1(9Z)/22:5(4Z,7Z,10Z,13Z,16Z)) => PG(18:1(9Z)/22:5(4Z,7Z,10Z,13Z,16Z)) + Phosphate; enzyme: Protein tyrosine phosphatase, mitochondrial 1 (PTPMT1)
8. PG(18:1(9Z)/22:5(4Z,7Z,10Z,13Z,16Z)) + CDP-DG(18:1(9Z)/22:5(7Z,10Z,13Z,16Z,19Z)) => Cytidine monophosphate + CL(18:1(9Z)/22:5(4Z,7Z,10Z,13Z,16Z)/18:1(9Z)/22:5(7Z,10Z,13Z,16Z,19Z)); enzyme: CRLS1 protein (CRLS1)

Linked pathways:
Glycolysis via Dihydroxyacetone phosphate

Proteins:
Glycerol-3-phosphate dehydrogenase [NAD(+)], cytoplasmic (GPD1, Q5EA88); Phosphatidate cytidylyltransferase 2 (CDS2, A0JNC1); Dihydroxyacetone phosphate acyltransferase (GNPAT, A4IF87); CDP-diacylglycerol--glycerol-3-phosphate 3-phosphatidyltransferase, mitochondrial (PGS1, Q2KJ28); CRLS1 protein (CRLS1, A5PJS7); Protein tyrosine phosphatase, mitochondrial 1 (PTPMT1, Q2NKZ7); 1-acyl-sn-glycerol-3-phosphate acyltransferase delta (AGPAT4, Q5E9R2)

Metabolites:
CDP-DG(18:1(9Z)/22:5(4Z,7Z,10Z,13Z,16Z)); CDP-DG(18:1(9Z)/22:5(7Z,10Z,13Z,16Z,19Z)); CL(18:1(9Z)/22:5(4Z,7Z,10Z,13Z,16Z)/18:1(9Z)/22:5(7Z,10Z,13Z,16Z,19Z)); Coenzyme A; Cytidine monophosphate; Cytidine triphosphate; Dihydroxyacetone phosphate; Glycerol 3-phosphate; Hydrogen Ion; LPA(18:1(9Z)/0:0); NAD; NADH; Oleoyl-CoA; Osbondoyl-CoA; PA(18:1(9Z)/22:5(4Z,7Z,10Z,13Z,16Z)); PG(18:1(9Z)/22:5(4Z,7Z,10Z,13Z,16Z)); PGP(18:1(9Z)/22:5(4Z,7Z,10Z,13Z,16Z)); Phosphate; Pyrophosphate; Water

References:
PMID 22409430